One subsystem of SRR9275144.asm1 (Gibbons-Lab/2021_microbiome_course_data), a genome-scale metabolic model of an organism or community that the file does not name: 4 reactions and 3 genes.
The model file names no subsystems; reactions are grouped by the subsystem or pathway that their identifiers have in BiGG, VMH, KEGG or MetaCyc, so a group may be only a fragment of its pathway.

- D-Glucarate [extracellular space] <=> D-Glucarate [cytosol]. Transport by Glut-5 Transporter into Extracellular Space, no gene assigned.
- ATP + (R)-Glycerate => 3-Phospho-D-glycerate + ADP + H+ in the cytosol. Glycerate kinase, encoded by k141_65_18.
- ATP + Glycerol => ADP + Glycerol 3-phosphate + H+ in the cytosol. Glycerol kinase (reversible), encoded by k141_57_75.
- H2O + NAD+ <=> AMP + NMN + 2 H+ in the cytosol. NAD diphosphatase, peroxisomal, encoded by k141_23_76.

Subsystem: Lipid Metabolism